Ascorbate and Aldarate Metabolism in Homo sapiens
Subsystem of Result_H_sapiens_RECON1 (ankueken/SCC), a genome-scale metabolic model of Homo sapiens. It holds 9 reactions and 2 genes.

1. Ascorbic acid oxidase
   2 H+ + 2 Superoxide anion + L-Ascorbate => 2 Hydrogen peroxide + Dhdascb c  (cytosol)

2. Dehydroascorbate reductase
   H+ + NADPH + Dhdascb c => NADP+ + L-Ascorbate  (cytosol)
   Genes: GLRX or GLRX2 or GLRX2

3. Glutathione dehydrogenase (dehydroascorbate reductase), EC 1.8.5.1
   Dhdascb c + 2 Reduced glutathione => L-Ascorbate + Oxidized glutathione  (cytosol)

4. Gluconolactonase, endoplasmic reticulum, EC 3.1.1.17, 3.1.1.25
   H+ + Guln c => H2O + Gullac c  (endoplasmic reticulum)

5. Gluconolactonase, endoplasmic reticulum, EC 3.1.1.17, 3.1.1.25
   H2O + Gullac c => H+ + Guln c  (endoplasmic reticulum)

6. Glucuronolactone reductase, EC 1.1.1.20
   NADP+ + Gullac c => H+ + NADPH + Glac c  (cytosol)

7. Glucuronolactone reductase, EC 1.1.1.20
   H+ + NADPH + Glac c => NADP+ + Gullac c  (cytosol)

8. Uronolactonase, endoplasmic reticulum, EC 3.1.1.19
   H+ + D-Glucuronate => H2O + Glac c  (endoplasmic reticulum)

9. Uronolactonase, endoplasmic reticulum, EC 3.1.1.19
   H2O + Glac c => H+ + D-Glucuronate  (endoplasmic reticulum)

Genes: GLRX, GLRX2